halo_metacycmodel_60 (Halo-GEM): TCA cycle III (animals)
Organism: an organism that the file does not name
10 reactions and 18 genes.

1. fumarase;fumarate hydratase;fumarase C;fumarase A;fumarase B, EC 4.2.1.2
   (S)-malate <=> fumarate + H2O  (system)
   Genes: g3660 or g3905

2. succinate dehydrogenase (ubiquinone);succinate:quinone oxidoreductase;succinate-ubiquinone reductase, EC 1.3.5.1
   succinate + UQ => fumarate + UQH2  (system)
   Genes: g3027 or g3028 or g3029 or g3030

3. succinyl-CoA synthetase (ADP-forming);succinate-CoA ligase;Succinyl-CoA ligase;succinyl-CoA ligase, EC 6.2.1.5
   ATP + CoA + succinate <=> ADP + phosphate + succinyl-CoA  (system)
   Genes: g3034 or g3035

4. dihydrolipoyltranssuccinylase;dihydrolipoyllysine-residue succinyltransferase, EC 2.3.1.61
   Oxo-glutarate-dehydrogenase-DH-lipoyl + succinyl-CoA <=> CoA + Oxo-glutarate-dehydro-suc-DH-lipoyl  (system)
   Genes: g3032

5. malate dehydrogenase;malate dehydrogenase (NAD-linked);malate dehydrogenase (NAD), EC 1.1.1.37
   (S)-malate + NAD+ <=> NADH + oxaloacetate + H+  (system)
   Genes: g0610

6. citrate synthase, EC 2.3.3.16, 2.3.3.1
   acetyl-CoA + oxaloacetate + H2O => citrate + CoA + H+  (system)
   Genes: g3026

7. citrate hydro-lyase;citrate dehydratase;citrate hydro-lyase (cis-aconitate-forming);aconitase;aconitate hydratase;Cytoplasmic aconitate hydratase
   citrate <=> cis-aconitate + H2O  (system)
   Genes: g1296 or g1297 or g3230 or g3688 or g3689

8. D-threo-isocitrate hydro-lyase (cis-aconitate-forming);aconitate hydratase;aconitase
   cis-aconitate + H2O <=> D-threo-isocitrate  (system)
   Genes: g1297 or g3689

9. isocitrate dehydrogenase;NAD+-dependent isocitrate dehydrogenase, EC 1.1.1.286, 1.1.1.41
   NAD+ + D-threo-isocitrate => 2-oxoglutarate + CO2 + NADH  (system)
   Genes: g1020

10. 2-oxoglutarate decarboxylase;oxoglutarate dehydrogenase, EC 1.2.4.2
   2-oxoglutarate + Oxo-glutarate-dehydrogenase-lipoyl + H+ => CO2 + Oxo-glutarate-dehydro-suc-DH-lipoyl  (system)
   Genes: g3031

Genes: g1020, g3660, g3905, g3026, g1297, g3689, g1296, g3230, g3688, g3031, g3032, g3027, g3028, g3029, g3030, g3034, g3035, g0610